R_gnavus (DriesClose/Validation-PaRMMoSaHN): pyrimidine deoxyribonucleotides de novo biosynthesis IV
Organism: an organism or community that the file does not name
35 reactions and 28 genes.

1. ATP phosphohydrolase (protein-secreting) (rxn00062_c0), EC 7.1.2.2, 3.6.3.14
   H2O + ATP → Phosphate + H+ + ADP  (cytosol)
   Genes: ((BPNJPA_13675 or BPNJPA_14265 or BPNJPA_14785) and BPNJPA_14775) or BPNJPA_01335 or BPNJPA_03120 or BPNJPA_03180 or BPNJPA_03185 or BPNJPA_04780 or BPNJPA_08015 or BPNJPA_08020 or BPNJPA_08890 or BPNJPA_08895 or BPNJPA_09160 or BPNJPA_10130 or BPNJPA_11895 or BPNJPA_11900 or BPNJPA_12110 or BPNJPA_13490 or BPNJPA_13495 or BPNJPA_14625 or BPNJPA_14630 or BPNJPA_15245

2. ATP:2'-deoxy-5-hydroxymethylcytidine-5'-diphosphate phosphotransferase (rxn00107_c0), EC 2.7.4.6
   ATP + 2'-Deoxy-5-hydroxymethylcytidine-5'-diphosphate ⇌ ADP + 2'-Deoxy-5-hydroxymethylcytidine-5'-triphosphate  (cytosol)
   Genes: BPNJPA_00845

3. ATP:UDP phosphotransferase (rxn00117_c0), EC 2.7.4.6
   ATP + UDP ⇌ ADP + UTP  (cytosol)
   Genes: BPNJPA_00845

4. UTP phosphohydrolase (rxn00120_c0), EC 3.6.1.15
   H2O + UTP → Phosphate + H+ + UDP  (cytosol)

5. ATP:GDP phosphotransferase (rxn00237_c0), EC 2.7.4.6
   ATP + GDP ⇌ ADP + GTP  (cytosol)
   Genes: BPNJPA_00845

6. GTP phosphohydrolase (vesicle-releasing) (rxn00241_c0), EC 3.6.1.15
   H2O + GTP → Phosphate + H+ + GDP  (cytosol)

7. Thiamin diphosphate phosphohydrolase (rxn00436_c0), EC 3.6.1.15
   H2O + TPP → Phosphate + 2 H+ + Thiamine phosphate  (cytosol)

8. ATP:dUMP phosphotransferase (rxn01517_c0), EC 2.7.4.12, 2.7.4.13, 2.7.4.9
   H+ + ATP + dUMP ⇌ ADP + dUDP  (cytosol)

9. ATP:dUDP phosphotransferase (rxn01678_c0), EC 2.7.4.6
   ATP + dUDP ⇌ ADP + dUTP  (cytosol)
   Genes: BPNJPA_00845

10. dUTP nucleotidohydrolase (rxn01677_c0), EC 3.6.1.15
   H2O + dUTP → Phosphate + H+ + dUDP  (cytosol)

11. 5,10-Methylenetetrahydrofolate:dUMP C-methyltransferase (rxn01520_c0), EC 2.1.1.45
   5-10-Methylenetetrahydrofolate + dUMP → Dihydrofolate + dTMP  (cytosol)
   Genes: BPNJPA_04730

12. ATP:dTMP phosphotransferase (rxn01513_c0), EC 2.7.4.13, 2.7.4.12
   H+ + ATP + dTMP ⇌ ADP + dTDP  (cytosol)
   Genes: BPNJPA_08430

13. ATP:dTDP phosphotransferase (rxn01512_c0), EC 2.7.4.6
   ATP + dTDP ⇌ ADP + TTP  (cytosol)
   Genes: BPNJPA_00845

14. NUCLEOSIDE-TRIPHOSPHATASE-RXN (rxn38189_c0), EC 3.6.1.15
   H2O + TTP → Phosphate + H+ + dTDP  (cytosol)

15. TMDSf (rxn11007_c0), EC 2.1.1.45
   5-10-Methylenetetrahydrofolate + dUMP + FMNH2 ⇌ H+ + FMN + Tetrahydrofolate + dTMP  (cytosol)
   Genes: BPNJPA_04730

16. nucleoside-triphosphatase (XTP) (rxn09012_c0), EC 3.6.1.15
   H2O + XTP → Phosphate + H+ + XDP  (cytosol)

17. ATP:nucleoside-diphosphate phosphotransferase (rxn00238_c0), EC 2.7.4.6
   ATP + NDP ⇌ ADP + NTP  (cytosol)
   Genes: BPNJPA_00845

18. NTP phosphohydrolase (rxn01666_c0), EC 3.6.1.15
   H2O + NTP → Phosphate + H+ + NDP  (cytosol)

19. CTP phosphohydrolase (rxn00408_c0), EC 3.6.1.15
   H2O + CTP → Phosphate + H+ + CDP  (cytosol)

20. ATP:CDP phosphotransferase (rxn00409_c0), EC 2.7.4.6
   ATP + CDP ⇌ ADP + CTP  (cytosol)
   Genes: BPNJPA_00845

21. 2'-Deoxycytidine diphosphate:oxidized-thioredoxin 2'-oxidoreductase (rxn06076_c0), EC 1.17.4.1
   CDP + trdrd → H2O + dCDP + trdox  (cytosol)
   Genes: BPNJPA_00670 and BPNJPA_00675

22. ATP:dCDP phosphotransferase (rxn01673_c0), EC 2.7.4.6
   ATP + dCDP ⇌ ADP + dCTP  (cytosol)
   Genes: BPNJPA_00845

23. nucleoside triphosphate phosphohydrolase (rxn10584_c0), EC 3.6.1.15
   H2O + dCTP → Phosphate + H+ + dCDP  (cytosol)

24. 2'-Deoxyribonucleoside diphosphate:oxidized-thioredoxin 2'-oxidoreductase (rxn06641_c0), EC 1.17.4.1
   H2O + trdox + 2'-Deoxyribonucleoside diphosphate ⇌ trdrd + Ribonucleoside diphosphate  (cytosol)
   Genes: BPNJPA_00670 and BPNJPA_00675

25. 2'-Deoxyadenosine 5'-diphosphate:oxidized-thioredoxin 2'-oxidoreductase (rxn05231_c0), EC 1.17.4.1
   ADP + trdrd → H2O + dADP + trdox  (cytosol)
   Genes: BPNJPA_00670 and BPNJPA_00675

26. ATP:dADP phosphotransferase (rxn00839_c0), EC 2.7.4.6
   ATP + dADP ⇌ ADP + dATP  (cytosol)
   Genes: BPNJPA_00845

27. nucleoside triphosphate phosphohydrolase (rxn10583_c0), EC 3.6.1.15
   H2O + dATP → Phosphate + H+ + dADP  (cytosol)

28. 2'-Deoxyguanosine 5'-diphosphate:oxidized-thioredoxin 2'-oxidoreductase (rxn05233_c0), EC 1.17.4.1
   GDP + trdrd → H2O + dGDP + trdox  (cytosol)
   Genes: BPNJPA_00670 and BPNJPA_00675

29. ATP:dGDP phosphotransferase (rxn01353_c0), EC 2.7.4.6
   ATP + dGDP ⇌ ADP + dGTP  (cytosol)
   Genes: BPNJPA_00845

30. nucleoside triphosphate phosphohydrolase (rxn09516_c0), EC 3.6.1.15
   H2O + dGTP → Phosphate + H+ + dGDP  (cytosol)

31. 2'-Deoxyuridine 5'-diphosphate:oxidized-thioredoxin 2'-oxidoreductase (rxn06075_c0), EC 1.17.4.1
   UDP + trdrd → H2O + dUDP + trdox  (cytosol)
   Genes: BPNJPA_00670 and BPNJPA_00675

32. ITP phosphohydrolase (rxn00513_c0), EC 3.6.1.15
   H2O + ITP → Phosphate + H+ + IDP  (cytosol)

33. ATP:IDP phosphotransferase (rxn00515_c0), EC 2.7.4.6
   ATP + IDP ⇌ ADP + ITP  (cytosol)
   Genes: BPNJPA_00845

34. ATP:dIDP phosphotransferase (rxn02517_c0), EC 2.7.4.6
   ATP + dIDP ⇌ ADP + dITP  (cytosol)
   Genes: BPNJPA_00845

35. nucleoside-triphosphatase (dITP) (rxn09011_c0), EC 3.6.1.15
   H2O + dITP → Phosphate + H+ + dIDP  (cytosol)

Genes: BPNJPA_13675, BPNJPA_14265, BPNJPA_14785, BPNJPA_14775, BPNJPA_01335, BPNJPA_03120, BPNJPA_03180, BPNJPA_03185, BPNJPA_04780, BPNJPA_08015, BPNJPA_08020, BPNJPA_08890, BPNJPA_08895, BPNJPA_09160, BPNJPA_10130, BPNJPA_11895, BPNJPA_11900, BPNJPA_12110, BPNJPA_13490, BPNJPA_13495, BPNJPA_14625, BPNJPA_14630, BPNJPA_15245, BPNJPA_00845, BPNJPA_08430, BPNJPA_04730, BPNJPA_00670, BPNJPA_00675